Lactobacillus jensenii IM1 (Tjmoutinho/Lactobacillus): Lysine biosynthesis
Organism: Lactobacillus jensenii IM1
3 reactions.
The model file names no subsystems; reactions are grouped by the subsystem or pathway that their identifiers have in BiGG, VMH, KEGG or MetaCyc, so a group may be only a fragment of its pathway.

reaction | equation | compartment | EC | gene rule | PMID
rxn03012 | L-2-Amino-6-oxopimelate => H2O + H+ + tetrahydrodipicolinate | cytosol | 3.5.99.- | - | -
UDP-N-acetylmuramoyl-L-alanyl-D-glutamate:(L)-meso-2,6-diaminoheptanedioate gamma-ligase (ADP-forming) | ATP + meso-2,6-Diaminopimelate + UDP-N-acetylmuramoyl-L-alanyl-D-glutamate => ADP + Phosphate + H+ + UDP-N-acetylmuramoyl-L-alanyl-D-gamma-glutamyl-meso-2-6-diaminopimelate | cytosol | 6.3.2.13 | - | -
UDP-N-acetylmuramoyl-L-alanyl-D-glutamyl-meso-2,6-diaminoheptanedioate:D-alanyl-D-alanine ligase(ADP-forming) | ATP + Ala-Ala + UDP-N-acetylmuramoyl-L-alanyl-D-gamma-glutamyl-meso-2-6-diaminopimelate => ADP + Phosphate + H+ + UDP-N-acetylmuramoyl-L-alanyl-D-glutamyl-6-carboxy-L-lysyl-D-alanyl- D-alanine | cytosol | 6.3.2.10, 6.3.2.15 | - | -